A KEGG organism pathway
Organism: Taylorella equigenitalis ATCC 35865 (Prokaryotes > Bacteria > Betaproteobacteria > Taylorella)
Projected from a reference pathway through KEGG orthologs, so not all of it need apply to this organism.

[Reactions]
* 3-Hydroxyanthranilate => Cinnavalininate. 2 3-Hydroxyanthranilate + 4 Oxygen <=> Cinnavalininate + 2 Superoxide + 2 Hydrogen peroxide + 2 H+ (R02670, EC 1.11.1.6). Catalysed by catalase: KUI_1309.
* 2-Oxoadipate => Glutaryl-CoA. 2-Oxoadipate + CoA + NAD+ <=> Glutaryl-CoA + CO2 + NADH + H+ (R01933, EC 1.2.1.-). Catalysed by dihydrolipoyl dehydrogenase: odhL (KUI_0705), lpdA (KUI_0783); 2-oxoglutarate dehydrogenase E2 component (dihydrolipoamide succinyltransferase): KUI_0704.

This pathway is Tryptophan metabolism - Taylorella equigenitalis ATCC 35865.
KEGG pathway tea00380
Class: Metabolism > Amino acid metabolism
